Inner Membrane in an organism or community that the file does not name
Subsystem of 167 (SBRG/bigg_models), a genome-scale metabolic model of an organism or community that the file does not name. It holds 4 reactions and 1 gene.

1. S-methylmethionine permease (periplasm) (MMETt2pp)
   H+ [periplasm] + S-Methyl-L-methionine [periplasm] -> H+ [cytosol] + S-Methyl-L-methionine [cytosol]

2. 5-Dehydro-D-gluconate transport via proton symport, reversible (periplasm) (5DGLCNt2rpp)
   5-Dehydro-D-gluconate [periplasm] + H+ [periplasm] <-> H+ [cytosol] + 5-Dehydro-D-gluconate [cytosol]

3. L-idonate transport via proton symport, reversible (periplasm) (IDONt2rpp), EC 3.6.3
   H+ [periplasm] + L-Idonate [periplasm] <-> H+ [cytosol] + L-Idonate [cytosol]

4. Indole transport via proton symport, irreversible (periplasm) (INDOLEt2pp)
   H+ [cytosol] + Indole [cytosol] -> Indole [periplasm] + H+ [periplasm]
   Genes: UMNK88_516